Fatty acid metabolism - Listeria monocytogenes 08-5923 (serotype 1/2a)
KEGG pathway lmy01212
Organism: Listeria monocytogenes 08-5923 (serotype 1/2a) (Prokaryotes > Bacteria > Bacilli > Listeria)
Projected from a reference pathway through KEGG orthologs, so not all of it need apply to this organism.
Class: Pathway map

Fatty acid biosynthesis, elongation (module M00083, complete in this genome):
(1) Acetyl-[acyl-carrier protein] + Malonyl-[acyl-carrier protein] => Acetoacetyl-[acp]. Acetyl-[acyl-carrier protein] + Malonyl-[acyl-carrier protein] <=> Acetoacetyl-[acp] + CO2 + Acyl-carrier protein (R04355, EC 2.3.1.179). Catalysed by 3-oxoacyl-[acyl-carrier-protein] synthase II: LM5923_2355.
(2) Acetoacetyl-[acp] => (3R)-3-Hydroxybutanoyl-[acyl-carrier protein]. (3R)-3-Hydroxybutanoyl-[acyl-carrier protein] + NADP+ <=> Acetoacetyl-[acp] + NADPH + H+ (R04533, EC 1.1.1.100). Catalysed by 3-oxoacyl-[acyl-carrier protein] reductase: LM5923_0042, LM5923_1487, LM5923_1960.
(3) (3R)-3-Hydroxybutanoyl-[acyl-carrier protein] => But-2-enoyl-[acyl-carrier protein]. (3R)-3-Hydroxybutanoyl-[acyl-carrier protein] <=> But-2-enoyl-[acyl-carrier protein] + H2O (R04428, EC 4.2.1.59). Catalysed by 3-hydroxyacyl-[acyl-carrier-protein] dehydratase: LM5923_2668.
(4) But-2-enoyl-[acyl-carrier protein] => Butyryl-[acp]. Butyryl-[acp] + NAD+ <=> But-2-enoyl-[acyl-carrier protein] + NADH + H+ (R04429, EC 1.3.1.9). Catalysed by enoyl-[acyl-carrier protein] reductase I: LM5923_1005; enoyl-[acyl-carrier protein] reductase II: LM5923_0848. Alternatively: Butyryl-[acp] + NADP+ <=> But-2-enoyl-[acyl-carrier protein] + NADPH + H+ (R04430, EC 1.3.1.10, 1.3.1.104). Catalysed by enoyl-[acyl-carrier protein] reductase I: LM5923_1005; enoyl-[acyl-carrier protein] reductase III: LM5923_1787.
(5) Butyryl-[acp] + Malonyl-[acyl-carrier protein] => 3-Oxohexanoyl-[acp]. Butyryl-[acp] + Malonyl-[acyl-carrier protein] <=> 3-Oxohexanoyl-[acp] + CO2 + Acyl-carrier protein (R04952, EC 2.3.1.179). Catalysed by 3-oxoacyl-[acyl-carrier-protein] synthase II: LM5923_2355.
(6) 3-Oxohexanoyl-[acp] => (3R)-3-Hydroxyhexanoyl-[acyl-carrier protein]. (3R)-3-Hydroxyhexanoyl-[acyl-carrier protein] + NADP+ <=> 3-Oxohexanoyl-[acp] + NADPH + H+ (R04953, EC 1.1.1.100). Catalysed by 3-oxoacyl-[acyl-carrier protein] reductase: LM5923_0042, LM5923_1487, LM5923_1960.
(7) (3R)-3-Hydroxyhexanoyl-[acyl-carrier protein] => trans-Hex-2-enoyl-[acp]. (3R)-3-Hydroxyhexanoyl-[acyl-carrier protein] <=> trans-Hex-2-enoyl-[acp] + H2O (R04954, EC 4.2.1.59). Catalysed by 3-hydroxyacyl-[acyl-carrier-protein] dehydratase: LM5923_2668.
(8) trans-Hex-2-enoyl-[acp] => Hexanoyl-[acp]. Hexanoyl-[acp] + NAD+ <=> trans-Hex-2-enoyl-[acp] + NADH + H+ (R04955, EC 1.3.1.9). Catalysed by enoyl-[acyl-carrier protein] reductase I: LM5923_1005; enoyl-[acyl-carrier protein] reductase II: LM5923_0848. Alternatively: Hexanoyl-[acp] + NADP+ <=> trans-Hex-2-enoyl-[acp] + NADPH + H+ (R04956, EC 1.3.1.10, 1.3.1.104). Catalysed by enoyl-[acyl-carrier protein] reductase I: LM5923_1005; enoyl-[acyl-carrier protein] reductase III: LM5923_1787.
(9) Hexanoyl-[acp] + Malonyl-[acyl-carrier protein] => 3-Oxooctanoyl-[acp]. Hexanoyl-[acp] + Malonyl-[acyl-carrier protein] <=> 3-Oxooctanoyl-[acp] + CO2 + Acyl-carrier protein (R04957, EC 2.3.1.179). Catalysed by 3-oxoacyl-[acyl-carrier-protein] synthase II: LM5923_2355.
(10) 3-Oxooctanoyl-[acp] => (3R)-3-Hydroxyoctanoyl-[acyl-carrier protein]. (3R)-3-Hydroxyoctanoyl-[acyl-carrier protein] + NADP+ <=> 3-Oxooctanoyl-[acp] + NADPH + H+ (R04536, EC 1.1.1.100). Catalysed by 3-oxoacyl-[acyl-carrier protein] reductase: LM5923_0042, LM5923_1487, LM5923_1960.
(11) (3R)-3-Hydroxyoctanoyl-[acyl-carrier protein] => trans-Oct-2-enoyl-[acp]. (3R)-3-Hydroxyoctanoyl-[acyl-carrier protein] <=> trans-Oct-2-enoyl-[acp] + H2O (R04537, EC 4.2.1.59). Catalysed by 3-hydroxyacyl-[acyl-carrier-protein] dehydratase: LM5923_2668.
(12) trans-Oct-2-enoyl-[acp] => Octanoyl-[acp]. Octanoyl-[acp] + NAD+ <=> trans-Oct-2-enoyl-[acp] + NADH + H+ (R04958, EC 1.3.1.9). Catalysed by enoyl-[acyl-carrier protein] reductase I: LM5923_1005; enoyl-[acyl-carrier protein] reductase II: LM5923_0848. Alternatively: Octanoyl-[acp] + NADP+ <=> trans-Oct-2-enoyl-[acp] + NADPH + H+ (R04959, EC 1.3.1.10, 1.3.1.104). Catalysed by enoyl-[acyl-carrier protein] reductase I: LM5923_1005; enoyl-[acyl-carrier protein] reductase III: LM5923_1787.
(13) Octanoyl-[acp] + Malonyl-[acyl-carrier protein] => 3-Oxodecanoyl-[acp]. Octanoyl-[acp] + Malonyl-[acyl-carrier protein] <=> 3-Oxodecanoyl-[acp] + CO2 + Acyl-carrier protein (R04960, EC 2.3.1.179). Catalysed by 3-oxoacyl-[acyl-carrier-protein] synthase II: LM5923_2355.
(14) 3-Oxodecanoyl-[acp] => (3R)-3-Hydroxydecanoyl-[acyl-carrier protein]. (3R)-3-Hydroxydecanoyl-[acyl-carrier protein] + NADP+ <=> 3-Oxodecanoyl-[acp] + NADPH (R04534, EC 1.1.1.100). Catalysed by 3-oxoacyl-[acyl-carrier protein] reductase: LM5923_0042, LM5923_1487, LM5923_1960.
(15) (3R)-3-Hydroxydecanoyl-[acyl-carrier protein] => trans-Dec-2-enoyl-[acp]. (3R)-3-Hydroxydecanoyl-[acyl-carrier protein] <=> trans-Dec-2-enoyl-[acp] + H2O (R04535, EC 4.2.1.59). Catalysed by 3-hydroxyacyl-[acyl-carrier-protein] dehydratase: LM5923_2668.
(16) trans-Dec-2-enoyl-[acp] => Decanoyl-[acp]. Decanoyl-[acp] + NAD+ <=> trans-Dec-2-enoyl-[acp] + NADH + H+ (R04961, EC 1.3.1.9). Catalysed by enoyl-[acyl-carrier protein] reductase I: LM5923_1005; enoyl-[acyl-carrier protein] reductase II: LM5923_0848. Alternatively: Decanoyl-[acp] + NADP+ <=> trans-Dec-2-enoyl-[acp] + NADPH + H+ (R04962, EC 1.3.1.10, 1.3.1.104). Catalysed by enoyl-[acyl-carrier protein] reductase I: LM5923_1005; enoyl-[acyl-carrier protein] reductase III: LM5923_1787.
(17) Decanoyl-[acp] + Malonyl-[acyl-carrier protein] => 3-Oxododecanoyl-[acp]. Decanoyl-[acp] + Malonyl-[acyl-carrier protein] <=> 3-Oxododecanoyl-[acp] + CO2 + Acyl-carrier protein (R04963, EC 2.3.1.179). Catalysed by 3-oxoacyl-[acyl-carrier-protein] synthase II: LM5923_2355.
(18) 3-Oxododecanoyl-[acp] => (3R)-3-Hydroxydodecanoyl-[acyl-carrier protein]. (3R)-3-Hydroxydodecanoyl-[acyl-carrier protein] + NADP+ <=> 3-Oxododecanoyl-[acp] + NADPH + H+ (R04964, EC 1.1.1.100). Catalysed by 3-oxoacyl-[acyl-carrier protein] reductase: LM5923_0042, LM5923_1487, LM5923_1960.
(19) (3R)-3-Hydroxydodecanoyl-[acyl-carrier protein] => trans-Dodec-2-enoyl-[acp]. (3R)-3-Hydroxydodecanoyl-[acyl-carrier protein] <=> trans-Dodec-2-enoyl-[acp] + H2O (R04965, EC 4.2.1.59). Catalysed by 3-hydroxyacyl-[acyl-carrier-protein] dehydratase: LM5923_2668.
(20) trans-Dodec-2-enoyl-[acp] => Dodecanoyl-[acyl-carrier protein]. Dodecanoyl-[acyl-carrier protein] + NAD+ <=> trans-Dodec-2-enoyl-[acp] + NADH + H+ (R04724, EC 1.3.1.9). Catalysed by enoyl-[acyl-carrier protein] reductase I: LM5923_1005; enoyl-[acyl-carrier protein] reductase II: LM5923_0848. Alternatively: Dodecanoyl-[acyl-carrier protein] + NADP+ <=> trans-Dodec-2-enoyl-[acp] + NADPH + H+ (R04725, EC 1.3.1.10, 1.3.1.104). Catalysed by enoyl-[acyl-carrier protein] reductase I: LM5923_1005; enoyl-[acyl-carrier protein] reductase III: LM5923_1787.
(21) Dodecanoyl-[acyl-carrier protein] + Malonyl-[acyl-carrier protein] => 3-Oxotetradecanoyl-[acp]. Dodecanoyl-[acyl-carrier protein] + Malonyl-[acyl-carrier protein] <=> 3-Oxotetradecanoyl-[acp] + CO2 + Acyl-carrier protein (R04726, EC 2.3.1.179). Catalysed by 3-oxoacyl-[acyl-carrier-protein] synthase II: LM5923_2355.
(22) 3-Oxotetradecanoyl-[acp] => (3R)-3-Hydroxytetradecanoyl-[acyl-carrier protein]. (3R)-3-Hydroxytetradecanoyl-[acyl-carrier protein] + NADP+ <=> 3-Oxotetradecanoyl-[acp] + NADPH + H+ (R04566, EC 1.1.1.100). Catalysed by 3-oxoacyl-[acyl-carrier protein] reductase: LM5923_0042, LM5923_1487, LM5923_1960.
(23) (3R)-3-Hydroxytetradecanoyl-[acyl-carrier protein] => trans-Tetradec-2-enoyl-[acp]. (3R)-3-Hydroxytetradecanoyl-[acyl-carrier protein] <=> trans-Tetradec-2-enoyl-[acp] + H2O (R04568, EC 4.2.1.59). Catalysed by 3-hydroxyacyl-[acyl-carrier-protein] dehydratase: LM5923_2668.
(24) trans-Tetradec-2-enoyl-[acp] => Tetradecanoyl-[acp]. Tetradecanoyl-[acp] + NAD+ <=> trans-Tetradec-2-enoyl-[acp] + NADH + H+ (R04966, EC 1.3.1.9). Catalysed by enoyl-[acyl-carrier protein] reductase I: LM5923_1005; enoyl-[acyl-carrier protein] reductase II: LM5923_0848. Alternatively: Tetradecanoyl-[acp] + NADP+ <=> trans-Tetradec-2-enoyl-[acp] + NADPH + H+ (R04967, EC 1.3.1.10, 1.3.1.104). Catalysed by enoyl-[acyl-carrier protein] reductase I: LM5923_1005; enoyl-[acyl-carrier protein] reductase III: LM5923_1787.
(25) Tetradecanoyl-[acp] + Malonyl-[acyl-carrier protein] => 3-Oxohexadecanoyl-[acp]. Tetradecanoyl-[acp] + Malonyl-[acyl-carrier protein] <=> 3-Oxohexadecanoyl-[acp] + CO2 + Acyl-carrier protein (R04968, EC 2.3.1.179). Catalysed by 3-oxoacyl-[acyl-carrier-protein] synthase II: LM5923_2355.
(26) 3-Oxohexadecanoyl-[acp] => (3R)-3-Hydroxypalmitoyl-[acyl-carrier protein]. (3R)-3-Hydroxypalmitoyl-[acyl-carrier protein] + NADP+ <=> 3-Oxohexadecanoyl-[acp] + NADPH + H+ (R04543, EC 1.1.1.100). Catalysed by 3-oxoacyl-[acyl-carrier protein] reductase: LM5923_0042, LM5923_1487, LM5923_1960.
(27) (3R)-3-Hydroxypalmitoyl-[acyl-carrier protein] => trans-Hexadec-2-enoyl-[acp]. (3R)-3-Hydroxypalmitoyl-[acyl-carrier protein] <=> trans-Hexadec-2-enoyl-[acp] + H2O (R04544, EC 4.2.1.59). Catalysed by 3-hydroxyacyl-[acyl-carrier-protein] dehydratase: LM5923_2668.
(28) trans-Hexadec-2-enoyl-[acp] => Hexadecanoyl-[acp]. Hexadecanoyl-[acp] + NAD+ <=> trans-Hexadec-2-enoyl-[acp] + NADH + H+ (R04969, EC 1.3.1.9). Catalysed by enoyl-[acyl-carrier protein] reductase I: LM5923_1005; enoyl-[acyl-carrier protein] reductase II: LM5923_0848. Alternatively: Hexadecanoyl-[acp] + NADP+ <=> trans-Hexadec-2-enoyl-[acp] + NADPH + H+ (R04970, EC 1.3.1.10, 1.3.1.104). Catalysed by enoyl-[acyl-carrier protein] reductase I: LM5923_1005; enoyl-[acyl-carrier protein] reductase III: LM5923_1787.

Fatty acid biosynthesis, initiation (module M00082, complete in this genome):
(1) Acetyl-CoA => Malonyl-CoA. ATP + Acetyl-CoA + HCO3- <=> ADP + Orthophosphate + Malonyl-CoA (R00742, EC 6.4.1.2). Catalysed by acetyl-CoA carboxylase, biotin carboxylase subunit: LM5923_1449; acetyl-CoA carboxylase carboxyl transferase subunit alpha: accA (LM5923_1670); acetyl-CoA carboxylase carboxyl transferase subunit beta: accD (LM5923_1671); acetyl-CoA carboxylase biotin carboxyl carrier protein: LM5923_1448.
(2) Malonyl-CoA => Malonyl-[acyl-carrier protein]. Malonyl-CoA + Acyl-carrier protein <=> CoA + Malonyl-[acyl-carrier protein] (R01626, EC 2.3.1.39). Catalysed by [acyl-carrier-protein] S-malonyltransferase: fabD (LM5923_1961).
(3) From the substrate of step 1: Acetyl-CoA => Acetyl-[acyl-carrier protein]. Reaction R01624. No gene is listed for this step.
(4) Acetyl-[acyl-carrier protein] + Malonyl-[acyl-carrier protein] => Acetoacetyl-[acp]. Reaction R04355 (LM5923_2355), as in step 1 of module M00083.
- Alternative to steps 3-4: Acetyl-CoA + Malonyl-[acyl-carrier protein] => Acetoacetyl-[acp]. Acetyl-CoA + Malonyl-[acyl-carrier protein] <=> Acetoacetyl-[acp] + CoA + CO2 (R10707, EC 2.3.1.180). Catalysed by 3-oxoacyl-[acyl-carrier-protein] synthase III: LM5923_2356.

Further reactions:
- 3-Oxohexanoyl-CoA <=> Butanoyl-CoA + Acetyl-CoA. Acetyl-CoA + Butanoyl-CoA <=> CoA + 3-Oxohexanoyl-CoA (R01177, EC 2.3.1.9). Catalysed by acetyl-CoA C-acetyltransferase: LM5923_1507.
- Acetoacetyl-CoA <=> Acetyl-CoA. 2 Acetyl-CoA <=> CoA + Acetoacetyl-CoA (R00238, EC 2.3.1.9). Catalysed by acetyl-CoA C-acetyltransferase: LM5923_1507.
- Hexadecanoyl-[acp] => 3-Oxostearoyl-[acp]. Hexadecanoyl-[acp] + Malonyl-[acyl-carrier protein] <=> 3-Oxostearoyl-[acp] + Acyl-carrier protein + CO2 (R07762, EC 2.3.1.179). Catalysed by 3-oxoacyl-[acyl-carrier-protein] synthase II: LM5923_2355.
- 3-Oxostearoyl-[acp] => (3R)-3-Hydroxyoctadecanoyl-[acyl-carrier protein]. 3-Oxostearoyl-[acp] + NADPH + H+ <=> (3R)-3-Hydroxyoctadecanoyl-[acyl-carrier protein] + NADP+ (R07763, EC 1.1.1.100). Catalysed by 3-oxoacyl-[acyl-carrier protein] reductase: LM5923_0042, LM5923_1487, LM5923_1960.
- (3R)-3-Hydroxyoctadecanoyl-[acyl-carrier protein] => (2E)-Octadecenoyl-[acp]. (3R)-3-Hydroxyoctadecanoyl-[acyl-carrier protein] <=> (2E)-Octadecenoyl-[acp] + H2O (R07764, EC 2.3.1.-, 4.2.1.-). Catalysed by 3-hydroxyacyl-[acyl-carrier-protein] dehydratase: LM5923_2668.
- (2E)-Octadecenoyl-[acp] => Octadecanoyl-[acyl-carrier protein]. (2E)-Octadecenoyl-[acp] + NADH + H+ <=> Octadecanoyl-[acyl-carrier protein] + NAD+ (R07765, EC 1.3.1.9). Catalysed by enoyl-[acyl-carrier protein] reductase I: LM5923_1005; enoyl-[acyl-carrier protein] reductase II: LM5923_0848.

Modules complete in this genome:
- Fatty acid biosynthesis, initiation (M00082)
- Fatty acid biosynthesis, elongation (M00083)
